Transport, extracellular in an organism or community that the file does not name
Subsystem of P1_D1 (Mvgnu/glyclact), a genome-scale metabolic model of an organism or community that the file does not name. It holds 24 reactions and 27 genes.
The model file names no subsystems; reactions are grouped by the subsystem or pathway that their identifiers have in BiGG, VMH, KEGG or MetaCyc, so a group may be only a fragment of its pathway.

1. Acetaldehyde reversible transport (ACALDt)
   Acetaldehyde [extracellular space] <-> Acetaldehyde [cytosol]
   Genes: none (spontaneous)

2. N-acetyl-D-mannosamine transport via PTS (ACMANApts)
   N-Acetyl-D-mannosamine [extracellular space] + Phosphoenolpyruvate [cytosol] -> N-Acetyl-D-mannosamine 6-phosphate [cytosol] + Pyruvate [cytosol]
   Genes: LEKOLBFH_01795 or LEKOLBFH_03363

3. Choline transport via proton symport (CHLt2)
   Choline [extracellular space] + H+ [extracellular space] -> Choline [cytosol] + H+ [cytosol]
   Genes: LEKOLBFH_00025

4. L cysteine reversible transport via proton symport (CYSt2r)
   L-Cysteine [extracellular space] + H+ [extracellular space] -> L-Cysteine [cytosol] + H+ [cytosol]
   Genes: LEKOLBFH_00191

5. Deoxyadenosine transport in via proton symport (DADNt2)
   Deoxyadenosine [extracellular space] + H+ [extracellular space] -> Deoxyadenosine [cytosol] + H+ [cytosol]
   Genes: LEKOLBFH_00097

6. Deoxycytidine transport in via proton symport (DCYTt2)
   Deoxycytidine [extracellular space] + H+ [extracellular space] -> Deoxycytidine [cytosol] + H+ [cytosol]
   Genes: LEKOLBFH_00097

7. Deoxyribose transport via ABC system (DRIBabc)
   ATP [cytosol] + Deoxyribose [extracellular space] + H2O [cytosol] -> ADP [cytosol] + Deoxyribose [cytosol] + H+ [cytosol] + Phosphate [cytosol]
   Genes: LEKOLBFH_01231 and LEKOLBFH_03745 and LEKOLBFH_03746 and LEKOLBFH_04287

8. Deoxyuridine transport in via proton symport (DURIt2)
   Deoxyuridine [extracellular space] + H+ [extracellular space] -> Deoxyuridine [cytosol] + H+ [cytosol]
   Genes: LEKOLBFH_00097

9. D lactate transport via proton symport (D_LACt2)
   H+ [extracellular space] + D-Lactate [extracellular space] -> H+ [cytosol] + D-Lactate [cytosol]
   Genes: LEKOLBFH_02969

10. Iron  II  transport (FE2t)
   Fe2+ [extracellular space] -> Fe2+ [cytosol]
   Genes: LEKOLBFH_01418 or LEKOLBFH_03351

11. Transport of N-Formimidoyl-L-Glutamate (FORGLUt)
   N-Formimidoyl-L-glutamate [cytosol] <-> N-Formimidoyl-L-glutamate [extracellular space]

12. Fructose transport via PEP:Pyr PTS (f6p generating) (FRUpts2)
   D-Fructose [extracellular space] + Phosphoenolpyruvate [cytosol] -> D-Fructose 6-phosphate [cytosol] + Pyruvate [cytosol]
   Genes: LEKOLBFH_01469 or LEKOLBFH_04113 or LEKOLBFH_04126 or (LEKOLBFH_00556 and LEKOLBFH_00557) or (LEKOLBFH_01469 and LEKOLBFH_04112) or (LEKOLBFH_01470 and LEKOLBFH_01471 and LEKOLBFH_01472) or (LEKOLBFH_01469 and LEKOLBFH_03202 and LEKOLBFH_03203 and LEKOLBFH_03204)

13. D-glucose transport in via proton symport (GLCt2)
   D-Glucose [extracellular space] + H+ [extracellular space] -> D-Glucose [cytosol] + H+ [cytosol]
   Genes: LEKOLBFH_04130

14. Guanine transport (GUAt)
   Guanine [extracellular space] <-> Guanine [cytosol]
   Genes: LEKOLBFH_01045

15. H2O transport via diffusion (H2Ot)
   H2O [extracellular space] <-> H2O [cytosol]
   Genes: none (spontaneous)

16. Potassium reversible transport  via proton symport (Kt2r)
   H+ [extracellular space] + Potassium [extracellular space] -> H+ [cytosol] + Potassium [cytosol]

17. Phenylacetaldehyde transport  extracellular (PACALDt)
   Phenylacetaldehyde [cytosol] <-> Phenylacetaldehyde [extracellular space]

18. Heme transport (PHEMEt)
   Protoheme [extracellular space] <-> Protoheme [cytosol]

19. Spermidine transport in via proton antiport (SPMDt3i)
   H+ [extracellular space] + Spermidine [cytosol] -> H+ [cytosol] + Spermidine [extracellular space]
   Genes: LEKOLBFH_01102

20. Thymine reversible transport via facilated diffusion (THYMt)
   Thymine [extracellular space] <-> Thymine [cytosol]
   Genes: LEKOLBFH_01045

21. Uracil transport via facilated diffusion (URAt)
   Uracil [extracellular space] <-> Uracil [cytosol]
   Genes: LEKOLBFH_01045

22. Uridine transport in via proton symport (URIt2)
   H+ [extracellular space] + Uridine [extracellular space] -> H+ [cytosol] + Uridine [cytosol]
   Genes: LEKOLBFH_00097

23. D xylose reversible transport (XYLt)
   D-Xylose [extracellular space] <-> D-Xylose [cytosol]
   Genes: LEKOLBFH_01469 and LEKOLBFH_03202

24. Major Facilitator(MFS) TCDB:2.A.1.44.1 (r2535)
   L-Homoserine [extracellular space] <-> L-Homoserine [cytosol]